Reactions with no subsystem in an organism or community that the file does not name
Subsystem of SRR9206407.asm1 (Gibbons-Lab/2021_microbiome_course_data), a genome-scale metabolic model of an organism or community that the file does not name. It holds 44 reactions and 31 genes.

reaction | equation | compartment | EC | gene rule | PMID
AALDH: Aryl alcohol dehydrogenase | NADH + Phenylacetaldehyde ⇌ NAD+ + Phenylethyl alcohol | cytosol | - | k141_61_272 | -
ADSELR: Phosphoadenylyl selenate reductase  thioredoxin | 3'-Phosphoadenylylselenate + Reduced thioredoxin → 2 H+ + Adenosine 3',5'-bisphosphate + Selenite + Oxidized thioredoxin | cytosol | - | k141_16_70 or k141_34_47 | -
AHMMPS2: Phosphomethylpyrimidine synthase | 5-amino-1-(5-phospho-D-ribosyl)imidazole + S-Adenosyl-L-methionine → 4-Amino-2-methyl-5-phosphomethylpyrimidine + Carbon monoxide + 5'-Deoxyadenosine + Formate + H+ + L-Methionine | cytosol | - | k141_58_19 | -
AHMMPDPT: 4-amino-5-hydroxymethyl-2-methylpyrimidine 5-phosphotransferase (ATP) | 4-Amino-2-methyl-5-phosphomethylpyrimidine + ATP → 2-Methyl-4-amino-5-hydroxymethylpyrimidine diphosphate + ADP + H+ | cytosol | - | - | -
Growth: Biomass reaction | 0.000223 10-Formyltetrahydrofolate + 0.513689 L-Alanine + 0.000223 S-Adenosyl-L-methionine + 0.295792 L-Arginine + 0.241055 L-Asparagine + 0.241055 L-Aspartate + 54.1248 ATP + 0.005205 Calcium + 0.005205 Chloride + 0.000576 CoA + 0.0001 Co2+ + 0.133508 CTP + 0.000709 Copper + 0.09158 L-Cysteine + 0.026166 DATP + 0.027017 DCTP + 0.027017 DGTP + 0.026166 DTTP + 0.000223 FAD + 0.006715 Fe2+ + 0.007808 Iron (Fe3+) + 0.26316 L-Glutamine + 0.26316 L-Glutamate + 0.612638 Glycine + 0.215096 GTP + 48.6015 H2O + 0.094738 L-Histidine + 0.290529 L-Isoleucine + 0.195193 Potassium + 0.450531 L-Leucine + 0.343161 L-Lysine + 0.153686 L-Methionine + 0.008675 Magnesium + 0.000223 5,10-Methylenetetrahydrofolate + 0.000691 Manganese + 0.0001 Menaquinol 8 + 0.001831 NAD+ + 0.000447 NADP+ + 0.185265 L-Phenylalanine + 0.221055 L-Proline + 0.000223 Pyridoxal 5'-phosphate + 0.000223 Riboflavin C17H20N4O6 + 0.215792 L-Serine + 0.004338 Sulfate + 0.000223 5,6,7,8-Tetrahydrofolate + 0.000223 Thiamine diphosphate + 0.253687 L-Threonine + 0.056843 L-Tryptophan + 0.137896 L-Tyrosine + 0.1 Undecaprenyl-diphospho-N-acetylmuramoyl-(N-acetylglucosamine)-L-ala-D-glu-meso-2,6-diaminopimeloyl-D-ala-D-ala + 0.144104 UTP + 0.423162 L-Valine + 0.000341 Zinc → 53.95 ADP + 53.95 H+ + 53.9457 Phosphate + 0.773903 Diphosphate | cytosol | - | - | -
ANSN: Anthranilate synthase (NH3) | Chorismate + Ammonia → Anthranilate + H2O + Pyruvate | cytosol | - | k141_4_17 and k141_4_18 | -
ACLSa_1: Pyruvate acetaldehydetransferase (decarboxylating) | 2 H+ + Pyruvate + Thiamine diphosphate → 2-(alpha-Hydroxyethyl)thiamine diphosphate + CO2 | cytosol | - | k141_66_73 | -
ACHBS2: 2-aceto-2-hydroxybutanoate synthase | 2-(alpha-Hydroxyethyl)thiamine diphosphate + 2-Oxobutanoate → (S)-2-Aceto-2-hydroxybutanoate + H+ + Thiamine diphosphate | cytosol | - | k141_66_73 | -
PDC | 2-(alpha-Hydroxyethyl)thiamine diphosphate ⇌ Acetaldehyde + Thiamine diphosphate | cytosol | - | - | -
ACLSb_1: Acetolactate synthase | 2-(alpha-Hydroxyethyl)thiamine diphosphate + Pyruvate → (S)-2-Acetolactate + H+ + Thiamine diphosphate | cytosol | - | k141_66_73 | -
ALAD_L2: L-alanine dehydrogenase | 2 H+ + NADH + Ammonia + Pyruvate → L-Alanine + H2O + NAD+ | cytosol | - | k141_24_44 | -
ASPO5_2: L-aspartate oxidase (deaminating; oxaloacetate) | L-Aspartate + H2O + O2 → Hydrogen peroxide + H+ + Ammonia + Oxaloacetate | cytosol | - | k141_38_24 | -
CATpp: Catalase  periplasm | 2 Hydrogen peroxide → 2 H2O + O2 | periplasm | - | k141_39_71 | -
CTPS1_2: CTP synthase (NH3) | ATP + Ammonia + UTP → ADP + CTP + H+ + Phosphate | cytosol | - | k141_58_70 | -
FGFT | N2-Formyl-N1-(5-phospho-D-ribosyl)glycinamide + 2 H+ + 5,6,7,8-Tetrahydrofolate → N1-(5-Phospho-D-ribosyl)glycinamide + H2O + 5,10-Methenyltetrahydrofolate | cytosol | - | k141_22_130 or k141_67_17 | -
FLDR: Flavodoxin reductase (NADPH) | Flavodoxin (oxidized) - obsolete + H+ + NADPH → Flavodoxin (reduced) - obsolete + NADP+ | cytosol | 1.19.1.1 | k141_68_25 | -
GALM: Aldose 1 epimerase | D-Galactose ⇌ Alpha D galactose | cytosol | - | k141_16_3 | -
GALK2: Galactokinase | Alpha D galactose + ATP → ADP + Alpha-D-Galactose 1-phosphate + H+ | cytosol | - | k141_16_5 | -
GLNS_1: Glutamine synthetase | ATP + L-Glutamate + Ammonia → ADP + L-Glutamine + Phosphate | cytosol | - | k141_29_57 or k141_61_115 | -
GLUTRS_2: Glutamyl tRNA synthetase | ATP + L-Glutamate + TRNA (Glu) → AMP + L-Glutamyl-tRNA(Glu) + Diphosphate | cytosol | - | k141_47_13 | -
HISTDa_1: Histidinol dehydrogenase | L-Histidinol + NAD+ → 2 H+ + L-Histidinal + NADH | cytosol | - | k141_16_78 | -
HISTDb_1: Histidinal dehydrogenase | H2O + L-Histidinal + NAD+ → H+ + L-Histidine + NADH | cytosol | - | k141_16_78 | -
HMBS_1: Hydroxymethylbilane synthase | H2O + 4 Porphobilinogen → 4 H+ + Hydroxymethylbilane + 4 Ammonia | cytosol | - | - | -
MECDPDH3_syn: 2C-methyl-D-erythritol 2,4 cyclodiphosphate dehydratase (FRDX) | 2-C-methyl-D-erythritol 2,4-cyclodiphosphate + 2 Reduced ferredoxin + H+ → 2 Oxidized ferredoxin + 1-hydroxy-2-methyl-2-(E)-butenyl 4-diphosphate + H2O | cytosol | - | k141_50_92 | -
NADHPO: NADH peroxidase | Hydrogen peroxide + H+ + NADH → 2 H2O + NAD+ | cytosol | 1.11.1.1 | k141_14_56 or (k141_50_111 and k141_50_112) | -
NOX: NADH oxidase | H+ + NADH + O2 → Hydrogen peroxide + NAD+ | cytosol | 1.6.3.1, 1.6.3.3 | k141_14_56 | -
NPHSa: Naphthoate synthase a | H+ + O-Succinylbenzoyl-CoA → 1,4-Dihydroxy-2-naphthoyl-CoA + H2O | cytosol | - | k141_19_9 | -
NPHSb: Naphthoate synthase b | 1,4-Dihydroxy-2-naphthoyl-CoA + H2O → CoA + 1,4-Dihydroxy-2-naphthoate + H+ | cytosol | - | - | -
PDX5PSa: Pyrodoxine-5-phosphate synthase a | NAD+ + O-Phospho-4-hydroxy-L-threonine → 2-Amino-3-oxo-4-phosphonooxybutyrate + H+ + NADH | cytosol | - | k141_61_40 | -
PDX5PSb: Pyrodoxine-5-phosphate synthase b | 2-Amino-3-oxo-4-phosphonooxybutyrate + H+ → 3-Amino-2-oxopropyl phosphate + CO2 | cytosol | - | - | -
PDX5PSc: Pyrodoxine-5-phosphate synthase c | 3-Amino-2-oxopropyl phosphate + 1-deoxy-D-xylulose 5-phosphate ⇌ 2 H2O + H+ + Pyridoxine 5'-phosphate + Phosphate | cytosol | - | k141_7_56 | -
TRPS3_1: Tryptophan synthase | C'-(3-Indolyl)-glycerol 3-phosphate → Glyceraldehyde 3-phosphate + Indole | cytosol | - | k141_4_16 and k141_4_22 | -
TRPS2_1: Tryptophan synthase | Indole + L-Serine ⇌ H2O + L-Tryptophan | cytosol | - | k141_4_16 and k141_4_22 | -
araphe3: Aromatic amino acid aminotransferase phenylalanine | Indolepyruvate + L-Phenylalanine ⇌ Phenylpyruvate + L-Tryptophan | cytosol | - | k141_14_39 | -
araphe1: Aromatic amino acid aminotransferase phenylalanine | 4-Methyl-2-oxopentanoate + L-Phenylalanine ⇌ L-Leucine + Phenylpyruvate | cytosol | - | k141_14_39 | -
aratry1: Aromatic amino acid aminotransferase tryptophan | 4-Methyl-2-oxopentanoate + L-Tryptophan ⇌ Indolepyruvate + L-Leucine | cytosol | - | k141_14_39 | -
aratry2: Aromatic amino acid aminotransferase tryptophan | (S)-3-Methyl-2-oxopentanoate + L-Tryptophan ⇌ L-Isoleucine + Indolepyruvate | cytosol | - | k141_14_39 | -
araphe2: Aromatic amino acid aminotransferase phenylalanine | (S)-3-Methyl-2-oxopentanoate + L-Phenylalanine ⇌ L-Isoleucine + Phenylpyruvate | cytosol | - | k141_14_39 | -
aratyr2: Aromatic amino acid aminotransferase tyrosine | (S)-3-Methyl-2-oxopentanoate + L-Tyrosine ⇌ 3-(4-Hydroxyphenyl)pyruvate + L-Isoleucine | cytosol | - | k141_14_39 | -
aratyr1: Aromatic amino acid aminotransferase tyrosine | 4-Methyl-2-oxopentanoate + L-Tyrosine ⇌ 3-(4-Hydroxyphenyl)pyruvate + L-Leucine | cytosol | - | k141_14_39 | -
aratyr3: Aromatic amino acid aminotransferase tyrosine | Phenylpyruvate + L-Tyrosine ⇌ 3-(4-Hydroxyphenyl)pyruvate + L-Phenylalanine | cytosol | - | k141_14_39 | -
aratyr4: Aromatic amino acid aminotransferase tyrosine | Indolepyruvate + L-Tyrosine ⇌ 3-(4-Hydroxyphenyl)pyruvate + L-Tryptophan | cytosol | - | k141_14_39 | -
GOR1: Glycine oxidoreductase (NADH) | Glyoxylate + 2 H+ + NADH + Ammonia → Glycine + H2O + NAD+ | cytosol | - | k141_24_44 | -
GOX: Glycine oxidase | Glycine + H2O + O2 → Glyoxylate + Hydrogen peroxide + H+ + Ammonia | cytosol | - | k141_58_18 | -

Genes: k141_61_272, k141_66_73, k141_16_70, k141_34_47, k141_58_19, k141_24_44, k141_4_17, k141_4_18, k141_38_24, k141_39_71, k141_58_70, k141_22_130, k141_67_17, k141_68_25, k141_16_5, k141_16_3, k141_29_57, k141_61_115, k141_47_13, k141_58_18, k141_16_78, k141_50_92, k141_14_56, k141_50_111, k141_50_112, k141_19_9, k141_61_40, k141_7_56, k141_4_16, k141_4_22, k141_14_39